# Cardiolipin Biosynthesis CL(16:1(9Z)/18:1(9Z)/20:3(5Z,8Z,11Z)/20:3(8Z,11Z,14Z)) (SMP0084139, PW085157)

Organism: Caenorhabditis elegans
Category: Metabolite Pathway / Metabolic

## Summary
Cardiolipin (CL) is an important component of the inner mitochondrial membrane where it constitutes about 20% of the total lipid composition. It is essential for the optimal function of numerous enzymes that are involved in mitochondrial energy metabolism (Wikipedia). Cardiolipin biosynthesis occurs mainly in the mitochondria, but there also exists an alternative synthesis route for CDP-diacylglycerol that takes place in the endoplasmic reticulum. This second route may supplement this pathway. All membrane-localized enzymes are coloured dark green in the image. First, dihydroxyacetone phosphate (or glycerone phosphate) from glycolysis is used by the cytosolic enzyme glycerol-3-phosphate dehydrogenase [NAD(+)] to synthesize sn-glycerol 3-phosphate. Second, the mitochondrial outer membrane enzyme glycerol-3-phosphate acyltransferase esterifies an acyl-group to the sn-1 position of sn-glycerol 3-phosphate to form 1-acyl-sn-glycerol 3-phosphate (lysophosphatidic acid or LPA). Third, the enzyme 1-acyl-sn-glycerol-3-phosphate acyltransferase converts LPA into phosphatidic acid (PA or 1,2-diacyl-sn-glycerol 3-phosphate) by esterifying an acyl-group to the sn-2 position of the glycerol backbone. PA is then transferred to the inner mitochondrial membrane to continue cardiolipin synthesis. Fourth, magnesium-dependent phosphatidate cytidylyltransferase catalyzes the conversion of PA into CDP-diacylglycerol. Fifth, CDP-diacylglycerol--glycerol-3-phosphate 3-phosphatidyltransferase synthesizes phosphatidylglycerophosphate (PGP). Sixth, phosphatidylglycerophosphatase and protein-tyrosine phosphatase dephosphorylates PGP to form phosphatidylglycerol (PG). Last, cardiolipin synthase catalyzes the synthesis of cardiolipin by transferring a phosphatidyl group from a second CDP-diacylglycerol to PG.

## Reactions and transport
1. NADH + Dihydroxyacetone phosphate + Hydrogen Ion => NAD + Glycerol 3-phosphate; catalyst: Glycerol-3-phosphate dehydrogenase [NAD(+)], cytoplasmic (gpdh-2)
2. Palmitoleyl-CoA + Glycerol 3-phosphate => Coenzyme A + LPA(16:1(9Z)/0:0); catalyst: Probable glycerol-3-phosphate acyltransferase, mitochondrial (acl-6)
3. LPA(16:1(9Z)/0:0) + Oleoyl-CoA => Coenzyme A + PA(16:1(9Z)/18:1(9Z)); catalyst: Putative 1-acyl-sn-glycerol-3-phosphate acyltransferase acl-1 (acl-1)
4. Transport: PA(16:1(9Z)/18:1(9Z)) [Mitochondrial Outer Membrane] => PA(16:1(9Z)/18:1(9Z)) [Mitochondrial Inner Membrane]
5. PA(16:1(9Z)/18:1(9Z)) + Cytidine triphosphate => Pyrophosphate + CDP-DG(16:1(9Z)/18:1(9Z)); catalyst: Phosphatidate cytidylyltransferase (cdgs-1); EC 2.7.7.41
6. Glycerol 3-phosphate + CDP-DG(16:1(9Z)/18:1(9Z)) => Cytidine monophosphate + PGP(16:1(9Z)/18:1(9Z)); catalyst: CDP-diacylglycerol--glycerol-3-phosphate 3-phosphatidyltransferase (pgs-1); EC 2.7.8.5
7. Water + PGP(16:1(9Z)/18:1(9Z)) => PG(16:1(9Z)/18:1(9Z)) + Phosphate; catalyst: Uncharacterized protein (F13D11.3)
8. PG(16:1(9Z)/18:1(9Z)) + CDP-DG(20:3(5Z,8Z,11Z)/20:3(8Z,11Z,14Z)) => Cytidine monophosphate + CL(16:1(9Z)/18:1(9Z)/20:3(5Z,8Z,11Z)/20:3(8Z,11Z,14Z)); catalyst: Probable cardiolipin synthase (CMP-forming) (crls-1)

## Linked pathways
Glycolysis via Dihydroxyacetone phosphate

## Proteins
Probable glycerol-3-phosphate dehydrogenase 2 (gpdh-2, P34517); Probable cardiolipin synthase (CMP-forming) (crls-1, O01916); Uncharacterized protein (F13D11.3, Q19388); CDP-diacylglycerol--glycerol-3-phosphate 3-phosphatidyltransferase (pgs-1, Q9BL79); Phosphatidate cytidylyltransferase (cdgs-1, P53439); Putative 1-acyl-sn-glycerol-3-phosphate acyltransferase acl-1 (acl-1, Q93841); Probable glycerol-3-phosphate acyltransferase, mitochondrial (acl-6, Q22949)

## Metabolites
CDP-DG(16:1(9Z)/18:1(9Z)); CDP-DG(20:3(5Z,8Z,11Z)/20:3(8Z,11Z,14Z)); CL(16:1(9Z)/18:1(9Z)/20:3(5Z,8Z,11Z)/20:3(8Z,11Z,14Z)); Coenzyme A; Cytidine monophosphate; Cytidine triphosphate; Dihydroxyacetone phosphate; Glycerol 3-phosphate; Hydrogen Ion; LPA(16:1(9Z)/0:0); NAD; NADH; Oleoyl-CoA; PA(16:1(9Z)/18:1(9Z)); PG(16:1(9Z)/18:1(9Z)); PGP(16:1(9Z)/18:1(9Z)); Palmitoleyl-CoA; Phosphate; Pyrophosphate; Water

## References
PMID 22409430, PMID 28978773, PMID 26121959, PMID 7906398, PMID 9851916, PMID 24449268